One subsystem of reduced_model_S7 (LewisLabUCSD/iCHO3K), a genome-scale metabolic model of an organism or community that the file does not name: 102 reactions and 509 genes.

reaction | equation | compartment | EC | gene rule | PMID
thiosulfate cyanide transsulfurase | H+ + thiosulfate + hydrogen cyanide <=> sulfurous acid + thiocyanate | mitochondrion | - | Tst | -
Cyanide sulfurtransferase, mitochondrial | thiosulfate + hydrogen cyanide <=> H+ + sulfite + thiocyanate | mitochondrion | 2.8.1.1 | Tst | -
oxalosuccinate carboxy-lyase | H+ + oxalatosuccinate(3-) <=> 2-oxoglutarate + co2 | cytosol | 1.1.1.42 | Idh1 or LOC100761102 | -
Pyruvate dehydrogenase (lipoamide) | pyruvate + H+ + lipoamide c8h15nos2 => co2 + s-acetyldihydrolipoamide | mitochondrion | 1.2.4.1 | Pdhx and (Pdha1 or LOC100772790) and Pdhb | -
Pyruvate dehydrogenase (dihydrolipoamide acetyltransferase) | CoA + s-acetyldihydrolipoamide => acetyl-coa + dihydrolipoamide c8h17nos2 | mitochondrion | 2.3.1.12, 2.3.1.168 | Dlat | -
Oxoglutarate dehydrogenase (dihydrolipoamide S-succinyltransferase) | succinyl-coa + dihydrolipoamide c8h17nos2 <=> CoA + s-succinyldihydrolipoamide | mitochondrion | 2.3.1.61 | Dlst | -
2-oxoglutarate dehydrogenase E1 component | lipoamide c8h15nos2 + 3-carboxy-1-hydroxypropyl-thpp <=> thiamine diphosphate + s-succinyldihydrolipoamide | mitochondrion | 1.2.4.2 | Ogdh or Ogdhl or Dhtkd1 | -
2-oxoglutarate dehydrogenase E1 component | H+ + 2-oxoglutarate + thiamine diphosphate => co2 + 3-carboxy-1-hydroxypropyl-thpp | mitochondrion | 1.2.4.2 | Ogdh or Ogdhl or Dhtkd1 | -
isocitrate dehydrogenase (NAD) | NAD+ + isocitrate <=> H+ + NADH + oxalatosuccinate(3-) | mitochondrion | - | Idh3a and Idh3b and Idh3g | -
oxalosuccinate carboxy-lyase (mitochondrial) | H+ + oxalatosuccinate(3-) <=> 2-oxoglutarate + co2 | mitochondrion | 1.1.1.42 | Idh2 or LOC100764431 | -
2-oxoglutarate:[dihydrolipoyllysine-residue succinyltransferase]-lipoyllysine 2-oxidoreductase (decarboxylating, acceptor-succinylating) EC:1.2.4.2 | H+ + 2-oxoglutarate + lipoamide c8h15nos2 => co2 + s-succinyldihydrolipoamide | mitochondrion | 1.2.4.2 | Ogdh | -
Isocitrate:NADP+ oxidoreductase (decarboxylating) Citrate cycle (TCA cycle) EC:1.1.1.42 | NADP+ + isocitrate <=> H+ + NADPH + oxalatosuccinate(3-) | mitochondrion | 1.1.1.42 | Idh1 or Idh2 | -
Glyceraldehyde oxidoreductase (NADP), mitochondrial | NADP+ + glycerol => H+ + NADPH + d-glyceraldehyde | mitochondrion | 1.1.1.2, 1.1.1.21, 1.1.1.372 | Akr1a1 or Akr1b1 | -
Alcohol dehydrogenase (glycerol), mitochondria | h2o + NAD+ + d-glyceraldehyde => 2 H+ + NADH + d-glycerate | mitochondrion | 1.2.1.3 | LOC100757658 or Aldh2 or Aldh1b1 or Aldh9a1 or Aldh7a1 | -
ATP:(R)-glycerate 3-phosphotransferase Glycine, serine and threonine metabolism EC:2.7.1.31 | atp c10h12n5o13p3 + d-glycerate => H+ + adp c10h12n5o10p2 + 3-phospho-d-glycerate | mitochondrion | 2.7.1.31 | Glyctk | -
alcohol dehydrogenase (methanol) | NAD+ + methanol <=> H+ + NADH + formaldehyde | cytosol | 1.1.1.244 | LOC100767633 or LOC100756617 or LOC100760081 or LOC100767061 or Adh7 or Adh5 or Adhfe1 or LOC100773005 | -
S-(hydroxymethyl)glutathione synthase | reduced glutathione + formaldehyde <=> s-(hydroxymethyl)glutathione(1-) | cytosol | - | - | -
S-(hydroxymethyl)glutathione dehydrogenase | NAD+ + s-(hydroxymethyl)glutathione(1-) <=> H+ + NADH + s-formylglutathione | cytosol | - | Adh5 | -
ATPase | h2o + atp c10h12n5o13p3 => H+ + adp c10h12n5o10p2 + phosphate | peroxisome | - | Atad1 | -
catalase A, peroxisomal | 2 hydrogen peroxide => 2 h2o + o2 | peroxisome | 1.11.1.21, 1.11.1.6 | Cat | -
Deoxyhypusine Synthase | spermidine + l-lysinium(1+) <=> 2 H+ + 1 3 diaminopropane c3h12n2 + deoxyhypusine | cytosol | - | Dhps | -
DNA (cytosine-5-)-methyltransferase | s-adenosyl-l-methionine + dna cytosine <=> s-adenosyl-l-homocysteine + dna 5-methylcytosine + H+ | nucleus | 2.1.1.37 | LOC100760192 or LOC100751727 | -
flavin reductase (NADPH) | H+ + NADPH + FAD => NADP+ + FADH2 | cytosol | 1.5.1.30, 1.5.1.45 | Blvrb or Blvra | -
NADH:ferricytochrome-b5 oxidoreductase | NADH + 2 ferricytochrome b5 => H+ + NAD+ + 2 ferrocytochrome b5 | endoplasmic reticulum | - | LOC100773531 or LOC100752211 or LOC100765093 | -
NADPH:ferricytochrome-b5 oxidoreductase | NADPH + 2 ferricytochrome b5 => H+ + NADP+ + 2 ferrocytochrome b5 | endoplasmic reticulum | - | LOC100760537 | -
Ferredoxin:NADP+ Oxidoreductase | H+ + NADP+ + 2 reduced <=> NADPH + 2 oxidized | mitochondrion | - | Fdxr | -
GTP:5-Hydroxy-L-Lysine O-Phosphotransferase | gtp c10h12n5o14p3 + 5-Hydroxylysine <=> gdp c10h12n5o11p2 + 5-phosphonooxy-l-lysine | cytosol | - | Hykk | -
Propanoate:CoA Synthase, mitochondrial | 2 H+ + atp c10h12n5o13p3 + propionate (n-c3:0) => diphosphate + propinol adenylate | mitochondrion | - | Acss2 or Aacs | -
Propinol adenylate:CoA ligase (AMP-forming) | CoA + propinol adenylate <=> 2 H+ + propanoyl-coa + amp c10h12n5o7p | mitochondrion | - | Acss2 or Aacs | -
Propanoyl Coenzyme A: (Acceptor) 2, 3-Oxidoreductase | ubiquinone-10 + propanoyl-coa => ubiquinol-10 + acryloyl-coa(4-) | mitochondrion | - | Acadm | -
inorganic triphosphatase | h2o + inorganic triphosphate => H+ + diphosphate + phosphate | cytosol | 3.6.1.25 | - | -
inorganic diphosphatase, endoplasmic reticulum | h2o + diphosphate => H+ + 2 phosphate | endoplasmic reticulum | 3.6.1.1 | G6pc2 or G6pc3 or G6pc1 | -
inorganic diphosphatase, nuclear | h2o + diphosphate => H+ + 2 phosphate | nucleus | 3.6.1.1 | Lhpp | -
Peroxidase (multiple substrates) | hydrogen peroxide + methanol => 2 h2o + formaldehyde | cytosol | 1.11.1.21, 1.11.1.6, 1.11.1.7 | Prdx6 or Epx | -
R group phosphotase 1 | atp c10h12n5o13p3 + CoA + rtotal c => amp c10h12n5o7p + diphosphate + rtotalcoa c | cytosol | - | - | -
R group phosphotase 3 | atp c10h12n5o13p3 + CoA + r total 3 position => amp c10h12n5o7p + diphosphate + rtotal3coa c | cytosol | - | - | -
Succinyl Coenzyme A:Glycine C-Succinyl-Transferase (Decarboxylating) | glycine + succinyl-coa <=> CoA + 2-amino-3-oxoadipate | mitochondrion | - | Alas1 or Alas2 | -
Succinyl Coenzyme A:Glycine C-Succinyl-Transferase (Decarboxylating) | H+ + 2-amino-3-oxoadipate <=> co2 + 5-amino-4-oxopentanoate | mitochondrion | - | Alas1 or Alas2 | -
citrate hydro-lyase Citrate cycle (TCA cycle) / Glyoxylate and dicarboxylate metabolism EC:4.2.1.4 | citrate <=> h2o + cis-aconitate(3-); (1z)-prop-1-ene-1,2,3-tricarboxylat | mitochondrion | - | Aco2 or Aco1 | -
isocitrate hydro-lyase Citrate cycle (TCA cycle) / Glyoxylate and dicarboxylate metabolism EC:4.2.1.3 | isocitrate <=> h2o + cis-aconitate(3-); (1z)-prop-1-ene-1,2,3-tricarboxylat | mitochondrion | - | Aco2 or Aco1 | -
Lactose 6-phosphate galactohydrolase | h2o + lactose-6p <=> phosphate + lactose c12h22o11 | extracellular space | - | Glb1 | -
Alcohol dehydrogenase (glycerol) | h2o + NAD+ + d-glyceraldehyde => 2 H+ + NADH + d-glycerate | cytosol | - | LOC100757658 or Aldh2 or Aldh1b1 or Aldh9a1 or Aldh7a1 | -
Phosphofructokinase (s7p) | atp c10h12n5o13p3 + sedoheptulose 7-phosphate => H+ + adp c10h12n5o10p2 + sedoheptulose 1,7-bisphosphate(4-) | cytosol | - | Pfkp or Pfkl or Pfkm | -
Sedoheptulose 1,7-bisphosphate:D-glyceraldehyde-3-phosphate-lyase | sedoheptulose 1,7-bisphosphate(4-) <=> dihydroxyacetone phosphate + d-erythrose 4-phosphate | cytosol | - | Aldoa or Aldob or Aldoc | -
Phosphofructokinase (s7p:UTP) | Uridine 5'-triphosphate + sedoheptulose 7-phosphate => H+ + udp c9h11n2o12p2 + sedoheptulose 1,7-bisphosphate(4-) | cytosol | - | Pfkp or Pfkl or Pfkm | -
Isocitrate:NADP+ oxidoreductase (decarboxylating) Citrate cycle (TCA cycle) EC:1.1.1.42 | isocitrate + NADP+ <=> H+ + NADPH + oxalatosuccinate(3-) | peroxisome | 1.1.1.42 | Idh1 or Idh2 | -
oxalosuccinate carboxy-lyase (peroxisomal) | H+ + oxalatosuccinate(3-) <=> 2-oxoglutarate + co2 | peroxisome | 1.1.1.42 | Idh1 or LOC100761102 | -
Aldehyde:NADP+ oxidoreductase Phenylalanine metabolism EC:1.2.1.5 | h2o + NADP+ + phenylacetaldehyde <=> 2 H+ + NADPH + phenylacetic acid | mitochondrion | 1.2.1.19, 1.2.1.5 | Aldh1b1 or Aldh2 or Aldh4a1 or Aldh5a1 or Aldh6a1 or LOC100755596 or LOC100757371 or Aldh1a3 | -
Aldehyde dehydrogenase (phenylacetaldehyde, NAD) | h2o + NAD+ + phenylacetaldehyde <=> 2 H+ + NADH + phenylacetic acid | mitochondrion | 1.2.1.39, 1.2.1.5 | Aldh1a3 or LOC100755596 or LOC100761706 or LOC100768654 or LOC100757658 or LOC100757371 or LOC100768367 or Aldh7a1 or Aldh9a1 or Aldh3b2 or Aldh1a2 or LOC100756470 or Aldh8a1 | -
Galactosylglycerol galactohydrolase | h2o + galactosylglycerol <=> d-galactose + glycerol | extracellular space | 3.2.1.22 | Gla | -
D-Galactosyl-N-acetyl-D-galactosaminyl-(N-acetylneuraminyl)-D- galactosyl-D-glucosylceramide galactohydrolase EC:3.2.1.23 | h2o + gm1-pool <=> d-galactose + gm2-pool | extracellular space | - | Glb1 | -
(5-Glutamyl)-peptide:amino-acid 5-glutamyltransferase | H+ + l-glutamate(1-) + 3-Cyano-L-alanine <=> h2o + gamma-glutamyl-beta-cyanoalanine | extracellular space | 2.3.2.2 | Ggt1 or Ggt5 or Ggt6 or Ggt7 | -
(5-Glutamyl)-peptide:amino-acid 5-glutamyltransferase | H+ + l-glutamate(1-) + 3-Cyano-L-alanine <=> co2 + h2o + gamma-glutamyl-3-aminopropiononitrile | extracellular space | 2.3.2.2 | Ggt1 or Ggt5 or Ggt6 or Ggt7 | -
3-Ketolactose galactohydrolase | h2o + 3-ketolactose <=> d-glucose + 3-keto-beta-d-galactose | extracellular space | 3.2.1.23 | Glb1 | -
3,4-Dihydroxymandelaldehyde:NAD+ oxidoreductase Tyrosine metabolism EC:1.2.1.5 | h2o + NAD+ + 3,4-dihydroxymandelaldehyde <=> 2 H+ + NADH + 3,4-dihydroxymandelate | mitochondrion | 1.2.1.5 | Aldh2 or LOC100757371 or Aldh1b1 or LOC100755596 or Aldh1a3 | -
3,4-Dihydroxymandelaldehyde:NADP+ oxidoreductase Tyrosine metabolism EC:1.2.1.5 | h2o + NADP+ + 3,4-dihydroxymandelaldehyde <=> 2 H+ + NADPH + 3,4-dihydroxymandelate | mitochondrion | 1.2.1.5 | LOC100755596 or LOC100757371 or Aldh3b2 or Aldh1a3 | -
3-Methoxy-4-hydroxyphenylacetaldehyde:NAD+ oxidoreductase | h2o + NAD+ + 3-methoxy-4-hydroxyphenylacetaldehyde <=> 2 H+ + NADH + homovanillate | mitochondrion | 1.2.1.5 | LOC100755596 or LOC100757371 or Aldh3b2 or Aldh1a3 | -
3-Methoxy-4-hydroxyphenylacetaldehyde:NADP+ oxidoreductase Tyrosine metabolism EC:1.2.1.5 | h2o + NADP+ + 3-methoxy-4-hydroxyphenylacetaldehyde <=> 2 H+ + NADPH + homovanillate | mitochondrion | - | Aldh2 or LOC100757371 or Aldh1b1 or LOC100755596 or Aldh1a3 | -
3-Methoxy-4-hydroxyphenylglycolaldehyde:NAD+ oxidoreductase Tyrosine metabolism EC:1.2.1.5 | h2o + NAD+ + 3-methoxy-4-hydroxyphenylglycolaldehyde <=> 2 H+ + NADH + 3-methoxy-4-hydroxymandelate | mitochondrion | 1.2.1.5 | Aldh2 or LOC100757371 or Aldh1b1 or LOC100755596 or Aldh1a3 | -
3-Methoxy-4-hydroxyphenylglycolaldehyde:NADP+ oxidoreductase Tyrosine metabolism EC:1.2.1.5 | h2o + NADP+ + 3-methoxy-4-hydroxyphenylglycolaldehyde <=> 2 H+ + NADPH + 3-methoxy-4-hydroxymandelate | mitochondrion | 1.2.1.5 | Aldh2 or LOC100757371 or Aldh1b1 or LOC100755596 or Aldh1a3 | -
Formamidopyrimidine nucleoside triphosphate 7,8-8,9-dihydrolase | h2o + formamidopyrimidine nucleoside triphosphate <=> 5 H+ + formate + 2,5-diaminopyrimidine nucleoside triphosphate | cytosol | 3.5.4.16 | Gch1 | -
3-Hydroxy-2-Methylpropanoyl Coenzyme A Hydrolase | h2o + 3-hydroxyisobutyryl coenzyme a => CoA + H+ + 3-hydroxy-2-methylpropanoate | mitochondrion | - | Hibch | -
L-Proline: (Acceptor) Oxidoreductase | l-proline + ubiquinol-10 <=> 5 H+ + 1-pyrroline-5-carboxylate + ubiquinone-10 | mitochondrion | - | Prodh | -
RE0383 | NADP+ + l-gulonate <=> H+ + NADPH + d-glucuronate | cytosol | - | Akr1a1 or Akr1b1 | -
RE0702 | H+ + hydrogen peroxide + thiocyanate <=> h2o + hypothiocyanite | cytosol | - | Lpo | -
RE2513 | H+ + hydrogen peroxide + chloride <=> h2o + hypochlorous acid | cytosol | 1.11.2.2 | Tpo or Prdx6 | -
RE2541 | h2o + gama-cehc-glucuronide <=> H+ + d-glucuronate + gama-carboxyethyl-hydroxychroman | lysosome | - | Gusb | -
RE3381 | h2o + alpha-cehc-glucuronide <=> H+ + d-glucuronate + alpha-Cehc | lysosome | - | Gusb | -
NAD(P)H quinone dehydrogenase 1 | H+ + NADPH + ubiquinone-10 => NADP+ + ubiquinol-10 | cytosol | - | Txnrd1 or Nqo1 | -
NAD(P)H quinone dehydrogenase 2 | H+ + NADH + ubiquinone-10 => NAD+ + ubiquinol-10 | cytosol | - | Txnrd1 or Nqo1 | -
2-Oxoadipate:lipoamde 2-oxidoreductase(decarboxylating and acceptor-succinylating) | H+ + lipoamide c8h15nos2 + 2 oxoadipate c6h6o5 => co2 + s-glutaryldihydrolipoamide | mitochondrion | 1.2.4.2 | Ogdh or Ogdhl or Dhtkd1 | -
Glutaryl-CoA:dihydrolipoamide S-succinyltransferase Lysine degradation EC:2.3.1.61 | CoA + s-glutaryldihydrolipoamide => dihydrolipoamide c8h17nos2 + glutaryl coenzyme a | mitochondrion | 2.3.1.61 | Dlst | -
(S)-Methylmalonate semialdehyde:NAD+ oxidoreductase | h2o + NAD+ + 2-methyl-3-oxopropanoate <=> 2 H+ + NADH + methylmalonate | cytosol | 1.2.1.3 | LOC100757658 or Aldh2 or Aldh1b1 or Aldh9a1 or Aldh7a1 | -
(S)-Methylmalonate semialdehyde:oxygen oxidoreductase | h2o + o2 + 2-methyl-3-oxopropanoate => H+ + hydrogen peroxide + methylmalonate | cytosol | 1.2.3.1 | LOC100765484 or LOC113830655 | -
Spontaneous reaction | h2o + hydroxidodioxidosulfidosulfate(1-) => 2 H+ + sulfate + hydrosulfide | cytosol | - | - | -
[Pyruvate Dehydrogenase (Lipoamide)]-Phosphate Phosphohydrolase | h2o + [pyruvate dehydrogenase (acetyl-transferring)] phosphate => phosphate + [pyruvate dehydrogenase (acetyl-transferring)] | cytosol | - | Pdp1 or Pdp2 | -
ATP:[Pyruvate Dehydrogenase (Lipoamide)] Phosphotransferase | atp c10h12n5o13p3 + [pyruvate dehydrogenase (acetyl-transferring)] => H+ + adp c10h12n5o10p2 + [pyruvate dehydrogenase (acetyl-transferring)] phosphate | cytosol | - | Pdk4 or Pdk2 or Pdk3 or Pdk1 | -
Non-Specific Serine/Threonine Protein Kinase | atp c10h12n5o13p3 + protein => adp c10h12n5o10p2 + phosphoprotein | cytosol | - | Camkk1 or Prkar2b or Map3k14 or Map3k9 or Cdkl3 or Mark4 or Cdkl5 or Camk1g or Dyrk4 or Map4k3 or Clk1 or Prkch or Vrk2 or Map2k3 or Dapk2 or Trio or Mapk9 or Eif2ak2 or Cdk14 or Camk2b or Riok2 or Cdk17 or Wnk1 or Hipk2 or Pkn2 or Map2k4 or Slk or Prkcq or Cdk13 or LOC100756860 or Rock1 or Mast4 or Mapk6 or Tesk2 or Csnk2a2 or Map4k4 or LOC100773612 or Myo3b or Prkaca or Rps6ka6 or Speg or Mark2 or Stk10 or Map3k13 or Nuak1 or Mark3 or Map2k7 or Pak3 or Araf or Mok or Stk17b or Ulk2 or Map3k4 or Mast2 or Eif2ak1 or Nlk or Aurka or Mapkapk5 or Irak3 or Map3k20 or Trpm7 or Map3k1 or LOC100757928 or Srpk1 or Cdc7 or Mast3 or Mknk2 or Mapk1 or Cdkl1 or Vrk1 or Rps6ka5 or Sgk2 or Stk4 or Csnk2a1 or Pak5 or Riok3 or Pim2 or Cdk16 or Stk24 or Mapk3 or Sgk3 or Ripk2 or Ikbkb or Stk3 or Map4k1 or Dmpk or Vrk3 or Aurkc or Dyrk1b or Akt2 or Prkd2 or Mast1 or Cdk6 or Prkag2 or Limk1 or Tgfbr1 or Tesk1 or Mapk8 or Bmpr1a or Map3k8 or Prkar1a or LOC100771767 or LOC100754361 or Hipk3 or Camkk2 or Mak or Mapk14 or Stk38 or Cilk1 or Prpf4b or Ttk or Cert1 or Clk4 or Csnk1a1 or Prkar2a or Mapkapk3 or Acvr2b or Nek4 or Acvr1 or Stk16 or Pask or Stk25 or Prkd3 or Aak1 or Mark1 or Akt3 or Cdk18 or Nek2 or Rps6ka1 or Stk11 or Sgk1 or Trpm6 or Nek6 or Nek9 or Mastl or Acvr2a or Cit or Pkn1 or Cdk2 or Acvr1c or Riok1 or Gtf2f1 or Stk35 or Wnk4 or Prkcg or Map2k2 or Dyrk2 or Pkmyt1 or Eif2ak4 or Ripk3 or Prkcsh or Stk33 or Pak4 or Map3k10 or Pnck or Lats1 or Prkab2 or Raf1 or Prkaa1 or Cdk8 or Dstyk or Dclk1 or Csnk1g2 or Cdk7 or Irak2 or Camk1 or Rock2 or Ern2 or Stk26 or Taok3 or Srpk2 or Map3k7 or Amhr2 or Acvr1b or Nek3 or Rps6kc1 or Cdk9 or Prpf4 or Ripk1 or Nek1 or Map2k5 or LOC100758984 or Cdk15 or LOC100774629 or Cdkl2 or Acvrl1 or Map3k12 or Tssk4 or Pdpk1 or Mink1 or Csnk1d or Mapk4 or Hunk or Akt1 or Plk4 or Map3k6 or Prkacb or Ikbke or Dyrk3 or Map3k21 or Cdc42bpa or Plk2 or Mylk4 or Tlk2 or Cask or Taf1 or Camk2g or Pak1 or LOC100754226 or Chek1 or Taok2 or Lats2 or Csnk1g3 or Nek7 or Uhmk1 or Camk4 or Stk32b or Prkca or Lrrk1 or Tnik or Cdk19 or Cdk20 or Mapk13 or LOC100754771 or Smg1 or Dyrk1a or Braf or Pink1 or Pskh1 or LOC100757073 or LOC100757365 or Pkn3 or Taok1 or Sik3 or Nek8 or Rps6ka4 or Prkaa2 or Tssk3 or Mapkapk2 or Hipk1 or Stk36 or Tgfbr2 or Nuak2 or Prkci or Snrk or Prkcd or Cdk5 or Fastk or Wnk2 or Melk or Stk32c or Ilk or Wee1 or Mapk7 or Prkcb or Plk1 or Cdk12 or Dapk3 or Ulk4 or Map4k2 or Pbk or Mlkl or Stk32a or Bub1 or Map3k2 or Sik2 or Cdk1 or Dclk2 or Prkce or Cdc42bpg or Eif2ak3 or Mos or Map3k11 or Plk3 or Brsk2 or Atr or Rps6kb2 or Clk2 or Ulk1 or Rps6ka3 or Ern1 or Gak or Aurkb or Clk3 or Pak2 or Map3k15 or Mapk15 or Aatk or Limk2 or Camk1d or Ripk4 or LOC100770091 or Chek2 or Prkx or Irak1 or Prkd1 or Srpk3 or Cdk10 or Mapk11 or Bcr or Mapk12 or Prkar1b or Sbk1 or Stk31 or Pik3r4 or Wnk3 or Dapk1 or Nek5 or Map3k5 or Irak4 or Pim3 or Tlk1 or Stk39 or Cdc42bpb or Map3k3 or Bmpr2 or Stk19 or Csnk2b or Cdkl4 or Tssk2 or Stk38l or Tssk1b or Chuk or LOC100766643 or Wee2 or LOC100773089 or Cdk3 | -
Phosphoprotein Phosphohydrolase | h2o + phosphoprotein => phosphate + protein | cytosol | - | LOC100761879 or Phlpp2 or Ctdp1 or Ppp2r3a or Ppp2r2c or LOC100760949 or Dusp12 or Phlpp1 or Ssh1 or Ppef1 or Ppm1f or Cdkn3 or Ppm1a or Ppp2cb or Ppp3cb or Ptpmt1 or Dusp16 or Epm2a or Dusp22 or Ppm1g or Ppp6c or Ppp1r3c or Dusp1 or Dusp4 or Ppp3cc or Rpap2 or Styxl1 or Dusp9 or Ppp1r1b or Ilkap or Dusp26 or Ppp1r1a or Ppp2r1b or Ppm1b or Dusp5 or LOC100752571 or Dusp6 or Ssh2 or Dusp10 or Dusp11 or Ctdsp1 or Ctdspl or Dusp15 or Ppp4c or Ppp1r3a or Ppp2r2b or Dusp2 or Dusp23 or Dusp14 or Dusp19 or Ppm1k or Dusp7 or Ppm1m or Ublcp1 or Dusp18 or Ppm1d or Ppp1ca or Ssh3 or Ppm1e or Ctdsp2 or Ppp1r2 or Dusp8 or Dusp28 or Dusp29 or LOC100755361 or Styxl2 or Ppp1cb or Ppp3r1 or Ppp2r2a or Pgam5 | -
NADH:Ferricytochrome-B5 Oxidoreductase | NADH + 2 ferricytochrome b5 => H+ + NAD+ + 2 ferrocytochrome b5 | cytosol | - | LOC100773531 or LOC100752211 or LOC100765093 | -
Steroyl Coenzyme A, Hydrogen-Donor:Oxygen Oxidoreductase Polyunsaturated Fatty Acid Biosynthesis | 2 H+ + o2 + stearoyl-coa (n-c18:0coa) + 2 ferrocytochrome b5 => 2 h2o + octadecenoyl-coa (n-c18:1coa) + 2 ferricytochrome b5 | cytosol | - | LOC100750890 or Scd5 | -
EC:2.3.1.26 | chsterol c + palmitoyl-coa (n-c16:0coa) => CoA + cholesterol-ester-palm | endoplasmic reticulum | - | Soat1 or Soat2 | -
EC:3.1.1.13 | h2o + cholesterol-ester-palm => H+ + chsterol c + hexadecanoate (n-c16:0) | endoplasmic reticulum | - | Lipa or Cel | -
EC:2.3.1.26 | chsterol c + trans-hexadec-2-enoyl-coa => CoA + cholesterol-ester-palmn | endoplasmic reticulum | - | Soat1 or Soat2 | -
EC:3.1.1.13 | h2o + cholesterol-ester-palmn => H+ + chsterol c + hexadecenoate (n-c16:1) | endoplasmic reticulum | - | Lipa or Cel or Soat1 or Soat2 | -
Sterol O-Acyltransferase | chsterol c + stearoyl-coa (n-c18:0coa) => CoA + cholest-5-en-3beta-yl octadecanoate | endoplasmic reticulum | - | Soat1 or Soat2 | -
Sterol Esterase | h2o + cholest-5-en-3beta-yl octadecanoate => H+ + chsterol c + octadecanoate (n-c18:0) | endoplasmic reticulum | - | Lipa or Cel | -
EC:2.3.1.26 | chsterol c + octadecenoyl-coa (n-c18:1coa) => CoA + cholesterol-ester-ol | endoplasmic reticulum | - | Soat1 or Soat2 | -
EC:3.1.1.13 | h2o + cholesterol-ester-ol => H+ + chsterol c + octadecenoate (n-c18:1) | endoplasmic reticulum | - | Soat1 or Soat2 or Lipa or Cel | -
EC:2.3.1.26 | chsterol c + linoleic coenzyme a => CoA + Cholesteryl linoleate | endoplasmic reticulum | - | Soat1 or Soat2 | -
EC:3.1.1.13 | h2o + Cholesteryl linoleate => H+ + chsterol c + Linoleic Acid | endoplasmic reticulum | - | Soat1 or Soat2 or Lipa or Cel | -
EC:2.3.1.26 | chsterol c + gamma-linolenoyl-coa => CoA + cholesterol-ester-ala | endoplasmic reticulum | - | Soat1 or Soat2 | -
EC:3.1.1.13 | h2o + cholesterol-ester-ala => H+ + chsterol c + alpha-linolenic acid, c18:3, n-3 | endoplasmic reticulum | - | Soat1 or Soat2 or Lipa or Cel | -
EC:2.3.1.26 | chsterol c + gamma-linolenoyl-coa => CoA + cholesterol-ester-gla | endoplasmic reticulum | - | Soat1 or Soat2 | -
EC:3.1.1.13 | h2o + cholesterol-ester-gla => H+ + chsterol c + gamma-linolenic acid | endoplasmic reticulum | - | Soat1 or Soat2 or Lipa or Cel | -
EC:2.3.1.26 | chsterol c + c20:4-coa => CoA + cholesteryl arachidonate, cholesterol-ester (20:4, delta 5,8,11,14) | endoplasmic reticulum | - | Soat1 or Soat2 | -
EC:3.1.1.13 | h2o + cholesteryl arachidonate, cholesterol-ester (20:4, delta 5,8,11,14) => H+ + chsterol c + arachidonic acid | endoplasmic reticulum | - | Soat1 or Soat2 or Lipa or Cel | -
EC:2.3.1.26 | chsterol c + 9-octadecenoyl-coa; cis-9-octadecenoyl-coa => CoA + cholesterol-ester-ol | endoplasmic reticulum | - | Soat1 or Soat2 | -
2-Deoxyuridine 5-Diphosphate:Oxidized-Thioredoxin 2-Oxidoreductase | h2o + dadp c10h12n5o9p2 + oxidized thioredoxin => adp c10h12n5o10p2 + reduced thioredoxin | mitochondrion | - | Rrm2b and Rrm1 and Rrm2 | -
NADPH:Oxidized-Thioredoxin Oxidoreductase | NADP+ + reduced thioredoxin => H+ + NADPH + oxidized thioredoxin | mitochondrion | - | Txnrd2 or Txnrd1 | -
N-Acyl-O-Acetylneuraminate O-Acetylesterase | h2o + n-acetyl-7-o-acetylneuraminate => 2 H+ + acetate + n-acetylneuraminate | cytosol | - | Siae | -
sialate O-acetyltransferase | H+ + acetyl-coa + n-acetylneuraminate => CoA + n-acetyl-7-o-acetylneuraminate | cytosol | - | Casd1 | -

Subsystem: UNASSIGNED